bin5.mdl (vicru93/Community-scale-metabolic-modelling-in-AD): Glyoxylate and dicarboxylate metabolism
Organism: an organism or community that the file does not name
9 reactions and 17 genes.
The model file names no subsystems; reactions are grouped by the subsystem or pathway that their identifiers have in BiGG, VMH, KEGG or MetaCyc, so a group may be only a fragment of its pathway.

1. (3R)-3-Hydroxybutanoyl-CoA hydro-lyase, EC 4.2.1.55
   (R)-3-Hydroxybutanoyl-CoA <-> H2O + Crotonyl-CoA  (cytosol)
   Genes: bin5_SPAdes_re-assembly_contigs.fa_assembly.RAST.CDS.498 and bin5_SPAdes_re-assembly_contigs.fa_assembly.RAST.CDS.498_mRNA

2. (R)-Glycerate:NAD+ oxidoreductase, EC 1.1.1.60
   NAD + Glycerate <-> NADH + H+ + Tartronate semialdehyde  (cytosol)
   Genes: bin5_SPAdes_re-assembly_contigs.fa_assembly.RAST.CDS.1425 and bin5_SPAdes_re-assembly_contigs.fa_assembly.RAST.CDS.1425_mRNA and bin5_SPAdes_re-assembly_contigs.fa_assembly.RAST.CDS.1651_mRNA and bin5_SPAdes_re-assembly_contigs.fa_assembly.RAST.CDS.1651

3. (R)-Glycerate:NADP+ oxidoreductase, EC 1.1.1.60
   NADP + Glycerate <-> NADPH + H+ + Tartronate semialdehyde  (cytosol)
   Genes: bin5_SPAdes_re-assembly_contigs.fa_assembly.RAST.CDS.1425 and bin5_SPAdes_re-assembly_contigs.fa_assembly.RAST.CDS.1425_mRNA and bin5_SPAdes_re-assembly_contigs.fa_assembly.RAST.CDS.1651_mRNA and bin5_SPAdes_re-assembly_contigs.fa_assembly.RAST.CDS.1651

4. (R,R)-tartrate hydro-lyase (oxaloacetate-forming), EC 4.2.1.32
   Tartrate -> H2O + Oxaloacetate  (cytosol)
   Genes: bin5_SPAdes_re-assembly_contigs.fa_assembly.RAST.CDS.945 and bin5_SPAdes_re-assembly_contigs.fa_assembly.RAST.CDS.946 and bin5_SPAdes_re-assembly_contigs.fa_assembly.RAST.CDS.1445 and bin5_SPAdes_re-assembly_contigs.fa_assembly.RAST.CDS.768 and bin5_SPAdes_re-assembly_contigs.fa_assembly.RAST.CDS.767

5. hydrogen-peroxide:hydrogen-peroxide oxidoreductase, EC 1.11.1.6, 1.11.1.21
   2 H2O + O2 -> 2 H2O2  (cytosol)
   Genes: bin5_SPAdes_re-assembly_contigs.fa_assembly.RAST.CDS.979_mRNA and bin5_SPAdes_re-assembly_contigs.fa_assembly.RAST.CDS.979

6. 4-hydroxy-2-oxoglutarate glyoxylate-lyase (pyruvate-forming), EC 4.1.3.42, 4.1.3.16
   4-Hydroxy-2-oxoglutarate <-> Pyruvate + Glyoxalate  (cytosol)
   Genes: bin5_SPAdes_re-assembly_contigs.fa_assembly.RAST.CDS.249

7. Glycolate:NADP+ oxidoreductase, EC 1.1.1.26, 1.1.1.79
   NADPH + Glyoxalate + H+ -> NADP + Glycolate  (cytosol)
   Genes: bin5_SPAdes_re-assembly_contigs.fa_assembly.RAST.CDS.1311 or bin5_SPAdes_re-assembly_contigs.fa_assembly.RAST.CDS.1311

8. 2-Phosphoglycolate phosphohydrolase, EC 3.1.3.18
   H2O + 2-Phosphoglycolate -> Phosphate + Glycolate  (cytosol)
   Genes: bin5_SPAdes_re-assembly_contigs.fa_assembly.RAST.CDS.339 and bin5_SPAdes_re-assembly_contigs.fa_assembly.RAST.CDS.339_mRNA

9. 10-Formyltetrahydrofolate amidohydrolase, EC 3.5.1.10
   H2O + 10-Formyltetrahydrofolate -> Formate + H+ + Tetrahydrofolate  (cytosol)

Genes: bin5_SPAdes_re-assembly_contigs.fa_assembly.RAST.CDS.498, bin5_SPAdes_re-assembly_contigs.fa_assembly.RAST.CDS.498_mRNA, bin5_SPAdes_re-assembly_contigs.fa_assembly.RAST.CDS.1425, bin5_SPAdes_re-assembly_contigs.fa_assembly.RAST.CDS.1425_mRNA, bin5_SPAdes_re-assembly_contigs.fa_assembly.RAST.CDS.1651_mRNA, bin5_SPAdes_re-assembly_contigs.fa_assembly.RAST.CDS.1651, bin5_SPAdes_re-assembly_contigs.fa_assembly.RAST.CDS.945, bin5_SPAdes_re-assembly_contigs.fa_assembly.RAST.CDS.946, bin5_SPAdes_re-assembly_contigs.fa_assembly.RAST.CDS.1445, bin5_SPAdes_re-assembly_contigs.fa_assembly.RAST.CDS.768, bin5_SPAdes_re-assembly_contigs.fa_assembly.RAST.CDS.767, bin5_SPAdes_re-assembly_contigs.fa_assembly.RAST.CDS.1311, bin5_SPAdes_re-assembly_contigs.fa_assembly.RAST.CDS.979_mRNA, bin5_SPAdes_re-assembly_contigs.fa_assembly.RAST.CDS.979, bin5_SPAdes_re-assembly_contigs.fa_assembly.RAST.CDS.249, bin5_SPAdes_re-assembly_contigs.fa_assembly.RAST.CDS.339, bin5_SPAdes_re-assembly_contigs.fa_assembly.RAST.CDS.339_mRNA